miBC2022_Adlercreutzia_aquisgranensis_DSM108611-draft (thh32/MiMiC2): poly(glycerol phosphate) wall teichoic acid biosynthesis
Organism: an organism or community that the file does not name
4 reactions and 22 genes.

- H2O + ATP -> H+ + ADP + Phosphate in the cytosol. ATP phosphohydrolase (protein-secreting) (EC 7.6.2.2, 3.6.3.44), encoded by (NODE_11_length_131624_cov_385.780763_69825_71273 or NODE_11_length_131624_cov_385.780763_83776_84525 or NODE_11_length_131624_cov_385.780763_57831_56347 or NODE_12_length_122731_cov_429.952631_97350_98099 or NODE_14_length_88975_cov_377.936635_68115_67342 or NODE_14_length_88975_cov_377.936635_69218_68484 or NODE_1_length_350646_cov_409.063520_204490_205422 or NODE_3_length_224018_cov_390.624977_137003_138487 or NODE_3_length_224018_cov_390.624977_112773_114230 or NODE_4_length_210001_cov_364.168847_41491_43149 or NODE_7_length_156666_cov_373.657805_85636_83876 or NODE_7_length_156666_cov_373.657805_87411_85795 or NODE_7_length_156666_cov_373.657805_50627_49194 or NODE_7_length_156666_cov_373.657805_137833_138798) and NODE_4_length_210001_cov_364.168847_30584_33454 and NODE_4_length_210001_cov_364.168847_39852_41339 and NODE_5_length_207046_cov_415.047210_151417_150215 and NODE_8_length_153514_cov_386.086205_13058_12273 and NODE_9_length_137209_cov_376.692982_87277_88827 and NODE_9_length_137209_cov_376.692982_89794_91191 and NODE_9_length_137209_cov_376.692982_88846_89733.
- Prenol-45n teichoic acid + Peptidoglycan polymer (n-1 subunits) <-> H+ + Undecaprenylphosphate + glycerol teichoic acid (n=45), linked, unsubstituted in the cytosol. Teichoic acid (unsubstituted) export (EC 7.5.2.4, 3.6.3.40), encoded by NODE_1_length_350646_cov_409.063520_204496_205422.
- Peptidoglycan polymer (n-1 subunits) + Prenol-45n teichoic acid-glucose substituted <-> H+ + Undecaprenylphosphate + glycerol teichoic acid (n=45), linked, glucose substituted in the cytosol. Teichoic acid (glucose substituted) export (EC 7.5.2.4, 3.6.3.40), encoded by NODE_1_length_350646_cov_409.063520_204496_205422.
- Peptidoglycan polymer (n-1 subunits) + Prenol-45n teichoic acid-alanine substituted <-> H+ + Undecaprenylphosphate + glycerol teichoic acid (n=45), linked, D-ala substituted in the cytosol. Teichoic acid (D-alanine substituted) export (EC 7.5.2.4, 3.6.3.40), encoded by NODE_1_length_350646_cov_409.063520_204496_205422.

Genes: NODE_11_length_131624_cov_385.780763_69825_71273, NODE_11_length_131624_cov_385.780763_83776_84525, NODE_11_length_131624_cov_385.780763_57831_56347, NODE_12_length_122731_cov_429.952631_97350_98099, NODE_14_length_88975_cov_377.936635_68115_67342, NODE_14_length_88975_cov_377.936635_69218_68484, NODE_1_length_350646_cov_409.063520_204490_205422, NODE_3_length_224018_cov_390.624977_137003_138487, NODE_3_length_224018_cov_390.624977_112773_114230, NODE_4_length_210001_cov_364.168847_41491_43149, NODE_7_length_156666_cov_373.657805_85636_83876, NODE_7_length_156666_cov_373.657805_87411_85795, NODE_7_length_156666_cov_373.657805_50627_49194, NODE_7_length_156666_cov_373.657805_137833_138798, NODE_4_length_210001_cov_364.168847_30584_33454, NODE_4_length_210001_cov_364.168847_39852_41339, NODE_5_length_207046_cov_415.047210_151417_150215, NODE_8_length_153514_cov_386.086205_13058_12273, NODE_9_length_137209_cov_376.692982_87277_88827, NODE_9_length_137209_cov_376.692982_89794_91191, NODE_9_length_137209_cov_376.692982_88846_89733, NODE_1_length_350646_cov_409.063520_204496_205422